# Metabolic pathways - Sphingobium yanoikuyae (part 3 of 8)
KEGG pathway sya01100
Organism: Sphingobium yanoikuyae (Prokaryotes > Bacteria > Alphaproteobacteria > Sphingobium)
Derived from the reference map by orthology, which does not show that the pathway is active here.

## Pentose phosphate pathway, non-oxidative phase, fructose-6P => ribose-5P (module M00007, complete in this genome)
1. D-Fructose 6-phosphate + D-Glyceraldehyde 3-phosphate <=> D-Erythrose 4-phosphate + D-Xylulose 5-phosphate (R01067, EC 2.2.1.1). Catalysed by transketolase: tkt (A6768_03645), A6768_20295, A6768_20300.
2. D-Erythrose 4-phosphate + D-Fructose 6-phosphate <=> Sedoheptulose 7-phosphate + D-Glyceraldehyde 3-phosphate. Sedoheptulose 7-phosphate + D-Glyceraldehyde 3-phosphate <=> D-Erythrose 4-phosphate + D-Fructose 6-phosphate (R08575, EC 2.2.1.2). Catalysed by transaldolase: fsa (A6768_01335).
3. Sedoheptulose 7-phosphate + D-Glyceraldehyde 3-phosphate <=> D-Ribose 5-phosphate + D-Xylulose 5-phosphate (R01641, EC 2.2.1.1). Catalysed by transketolase: tkt, A6768_20295, A6768_20300.
4. D-Xylulose 5-phosphate <=> D-Ribulose 5-phosphate. D-Ribulose 5-phosphate <=> D-Xylulose 5-phosphate (R01529, EC 5.1.3.1). Catalysed by ribulose-phosphate 3-epimerase: A6768_19685.
5. D-Ribulose 5-phosphate <=> D-Ribose 5-phosphate. D-Ribose 5-phosphate <=> D-Ribulose 5-phosphate (R01056, EC 5.3.1.6). Catalysed by ribose 5-phosphate isomerase B: rpiB (A6768_04305).

## Coenzyme A biosynthesis, pantothenate => CoA (module M00120, complete in this genome)
1. Pantothenate <=> D-4'-Phosphopantothenate. ATP + Pantothenate <=> ADP + D-4'-Phosphopantothenate (R03018, EC 2.7.1.33). Catalysed by type III pantothenate kinase: A6768_03790.
2. D-4'-Phosphopantothenate <=> (R)-4'-Phosphopantothenoyl-L-cysteine. CTP + D-4'-Phosphopantothenate + L-Cysteine <=> CMP + Diphosphate + (R)-4'-Phosphopantothenoyl-L-cysteine (R04231, EC 6.3.2.5). Catalysed by phosphopantothenoylcysteine decarboxylase / phosphopantothenate---cysteine ligase: coaBC (A6768_25735).
3. (R)-4'-Phosphopantothenoyl-L-cysteine <=> Pantetheine 4'-phosphate. (R)-4'-Phosphopantothenoyl-L-cysteine <=> Pantetheine 4'-phosphate + CO2 (R03269, EC 4.1.1.36). Catalysed by phosphopantothenoylcysteine decarboxylase / phosphopantothenate---cysteine ligase: coaBC.
4. Pantetheine 4'-phosphate <=> Dephospho-CoA. ATP + Pantetheine 4'-phosphate <=> Diphosphate + Dephospho-CoA (R03035, EC 2.7.7.3). Catalysed by pantetheine-phosphate adenylyltransferase: A6768_02700.
5. Dephospho-CoA <=> CoA. ATP + Dephospho-CoA <=> ADP + CoA (R00130, EC 2.7.1.24). Catalysed by dephospho-CoA kinase: A6768_21225.

## Biotin biosynthesis, pimeloyl-ACP/CoA => biotin (module M00123, complete in this genome)
1. Pimeloyl-[acyl-carrier protein] <=> 8-Amino-7-oxononanoate. Pimeloyl-[acyl-carrier protein] + L-Alanine <=> 8-Amino-7-oxononanoate + Acyl-carrier protein + CO2 (R10124, EC 2.3.1.47). Catalysed by 8-amino-7-oxononanoate synthase: A6768_19020.
2. New starting compound: Pimeloyl-CoA <=> 8-Amino-7-oxononanoate. Pimeloyl-CoA + L-Alanine <=> 8-Amino-7-oxononanoate + CoA + CO2 (R03210, EC 2.3.1.47). Catalysed by 8-amino-7-oxononanoate synthase: A6768_19020.
3. 8-Amino-7-oxononanoate <=> 7,8-Diaminononanoate. S-Adenosyl-L-methionine + 8-Amino-7-oxononanoate <=> S-Adenosyl-4-methylthio-2-oxobutanoate + 7,8-Diaminononanoate (R03231, EC 2.6.1.62). Catalysed by adenosylmethionine---8-amino-7-oxononanoate aminotransferase: A6768_19050.
4. 7,8-Diaminononanoate <=> Dethiobiotin. ATP + 7,8-Diaminononanoate + CO2 <=> ADP + Orthophosphate + Dethiobiotin (R03182, EC 6.3.3.3). Catalysed by dethiobiotin synthetase: A6768_19025.
5. Dethiobiotin <=> Biotin. Dethiobiotin + Sulfur donor + 2 S-Adenosyl-L-methionine + 2 e- + 2 H+ <=> Biotin + 2 L-Methionine + 2 5'-Deoxyadenosine (R01078, EC 2.8.1.6). Catalysed by biotin synthase: bioB (A6768_08925).

## Glycogen biosynthesis, glucose-1P => glycogen/starch (module M00854, complete in this genome)
1. D-Glucose 1-phosphate <=> UDP-glucose. UTP + D-Glucose 1-phosphate <=> Diphosphate + UDP-glucose (R00289, EC 2.7.7.9). Catalysed by UTP--glucose-1-phosphate uridylyltransferase: A6768_19655, A6768_24990.
2. UDP-glucose <=> Amylose. UDP-glucose + Amylose <=> UDP + Amylose (R00292, EC 2.4.1.11). Catalysed by glycogen synthase: A6768_24480.
3. From the substrate of step 1: D-Glucose 1-phosphate <=> ADP-glucose. Reaction R00948 (glgC), as in step 1 of module M00565.
4. ADP-glucose <=> Amylose. Reaction R02421 (A6768_04165), as in step 2 of module M00565.
5. Amylose <=> Starch. Reaction R02110 (A6768_04155), as in step 3 of module M00565.

## Molybdenum cofactor biosynthesis, GTP => molybdenum cofactor (module M00880, complete in this genome)
1. GTP <=> (8S)-3',8-Cyclo-7,8-dihydroguanosine 5'-triphosphate. GTP + S-Adenosyl-L-methionine + Reduced acceptor <=> (8S)-3',8-Cyclo-7,8-dihydroguanosine 5'-triphosphate + 5'-Deoxyadenosine + L-Methionine + Acceptor (R09394, EC 4.1.99.22). Catalysed by GTP 3',8-cyclase: moaA (A6768_10260).
2. (8S)-3',8-Cyclo-7,8-dihydroguanosine 5'-triphosphate <=> Precursor Z. (8S)-3',8-Cyclo-7,8-dihydroguanosine 5'-triphosphate + H2O <=> Precursor Z + Diphosphate (R11372, EC 4.6.1.17). Catalysed by cyclic pyranopterin monophosphate synthase: moaC (A6768_10130).
3. Precursor Z <=> Molybdopterin. Precursor Z + 2 Thiocarboxy-[sulfur-carrier protein] <=> Molybdopterin + 2 Sulfur-carrier protein (R09395, EC 2.8.1.12). Catalysed by molybdopterin synthase catalytic subunit: A6768_06150.
4. Molybdopterin <=> Adenylated molybdopterin. ATP + Molybdopterin <=> Diphosphate + Adenylated molybdopterin (R09726, EC 2.7.7.75). Catalysed by molybdopterin adenylyltransferase: moaB (A6768_09135).
5. Adenylated molybdopterin <=> Molybdoenzyme molybdenum cofactor. Adenylated molybdopterin + Molybdate <=> Molybdoenzyme molybdenum cofactor + AMP + H2O (R09735, EC 2.10.1.1). Catalysed by molybdopterin molybdotransferase: A6768_10135.

## Adenine ribonucleotide biosynthesis, IMP => ADP,ATP (module M00049, complete in this genome)
1. IMP <=> N6-(1,2-Dicarboxyethyl)-AMP. GTP + IMP + L-Aspartate <=> GDP + Orthophosphate + N6-(1,2-Dicarboxyethyl)-AMP (R01135, EC 6.3.4.4). Catalysed by adenylosuccinate synthase: A6768_23550.
2. N6-(1,2-Dicarboxyethyl)-AMP <=> AMP. N6-(1,2-Dicarboxyethyl)-AMP <=> Fumarate + AMP (R01083, EC 4.3.2.2). Catalysed by adenylosuccinate lyase: A6768_03445.
3. AMP <=> ADP. ATP + AMP <=> 2 ADP (R00127, EC 2.7.4.3). Catalysed by adenylate kinase: A6768_18715.
4. ADP <=> ATP. ATP + NDP <=> ADP + Nucleoside triphosphate (R00331, EC 2.7.4.6). Catalysed by nucleoside-diphosphate kinase: A6768_01085.

## Entner-Doudoroff pathway, glucose-6P => glyceraldehyde-3P + pyruvate (module M00008, complete in this genome)
1. beta-D-Glucose 6-phosphate <=> D-Glucono-1,5-lactone 6-phosphate. beta-D-Glucose 6-phosphate + NADP+ <=> D-Glucono-1,5-lactone 6-phosphate + NADPH + H+ (R02736, EC 1.1.1.363, 1.1.1.49). Catalysed by glucose-6-phosphate 1-dehydrogenase: zwf (A6768_04480).
2. D-Glucono-1,5-lactone 6-phosphate <=> 6-Phospho-D-gluconate. D-Glucono-1,5-lactone 6-phosphate + H2O <=> 6-Phospho-D-gluconate (R02035, EC 3.1.1.31). Catalysed by 6-phosphogluconolactonase: pgl (A6768_04525).
3. 6-Phospho-D-gluconate <=> 2-Dehydro-3-deoxy-6-phospho-D-gluconate. 6-Phospho-D-gluconate <=> 2-Dehydro-3-deoxy-6-phospho-D-gluconate + H2O (R02036, EC 4.2.1.12). Catalysed by phosphogluconate dehydratase: A6768_04475.
4. 2-Dehydro-3-deoxy-6-phospho-D-gluconate <=> D-Glyceraldehyde 3-phosphate + Pyruvate. Reaction R05605 (A6768_04465), as in step 5 of module M00061.

## Assimilatory sulfate reduction, sulfate => H2S (module M00176, complete in this genome)
1. Sulfate <=> Adenylyl sulfate. ATP + Sulfate <=> Diphosphate + Adenylyl sulfate (R00529, EC 2.7.7.4). Catalysed by bifunctional enzyme CysN/CysC: A6768_12060, A6768_20365, A6768_20570; sulfate adenylyltransferase subunit 2: A6768_12055, A6768_20360, A6768_20565.
2. Adenylyl sulfate <=> 3'-Phosphoadenylyl sulfate. ATP + Adenylyl sulfate <=> ADP + 3'-Phosphoadenylyl sulfate (R00509, EC 2.7.1.25). Catalysed by bifunctional enzyme CysN/CysC: A6768_12060, A6768_20365, A6768_20570.
3. 3'-Phosphoadenylyl sulfate <=> Sulfite. Thioredoxin + 3'-Phosphoadenylyl sulfate <=> Thioredoxin disulfide + Sulfite + Adenosine 3',5'-bisphosphate (R02021, EC 1.8.4.8). Catalysed by phosphoadenosine phosphosulfate reductase: A6768_05495.
4. Sulfite <=> Hydrogen sulfide. Hydrogen sulfide + 3 NADP+ + 3 H2O <=> Sulfite + 3 NADPH + 3 H+ (R00858, EC 1.8.1.2). Catalysed by sulfite reductase (NADPH) flavoprotein alpha-component: A6768_00660; sulfite reductase (NADPH) hemoprotein beta-component: A6768_05505.

## Glycine cleavage system (module M00621, complete in this genome)
1. Glycine + Lipoylprotein <=> [Protein]-S8-aminomethyldihydrolipoyllysine + CO2 (R03425, EC 1.4.4.2). Catalysed by glycine cleavage system P protein (glycine dehydrogenase) subunit 1: A6768_14960; glycine cleavage system P protein (glycine dehydrogenase) subunit 2: A6768_14955.
2. [Protein]-S8-aminomethyldihydrolipoyllysine + Tetrahydrofolate <=> Dihydrolipoylprotein + 5,10-Methylenetetrahydrofolate + Ammonia (R04125, EC 2.1.2.10). Catalysed by glycine cleavage system T protein (aminomethyltransferase): A6768_14970.
3. Dihydrolipoylprotein <=> Lipoylprotein. Dihydrolipoylprotein + NAD+ <=> Lipoylprotein + NADH + H+ (R03815, EC 1.8.1.4). Catalysed by dihydrolipoyl dehydrogenase: lpdA, A6768_13450.
4. From the substrate of step 2: Glycine + Tetrahydrofolate <=> Ammonia + 5,10-Methylenetetrahydrofolate. Glycine + Tetrahydrofolate + NAD+ <=> 5,10-Methylenetetrahydrofolate + Ammonia + CO2 + NADH + H+ (R01221, EC 1.4.1.27). Catalysed by glycine cleavage system P protein (glycine dehydrogenase) subunit 1: A6768_14960; glycine cleavage system P protein (glycine dehydrogenase) subunit 2: A6768_14955; dihydrolipoyl dehydrogenase: lpdA, A6768_13450; glycine cleavage system T protein (aminomethyltransferase): A6768_14970; glycine cleavage system H protein: gcvH (A6768_14965).

## Catechol ortho-cleavage, catechol => 3-oxoadipate (module M00568, complete in this genome)
1. Catechol <=> cis,cis-Muconate. Catechol + Oxygen <=> cis,cis-Muconate (R00817, EC 1.13.11.1). Catalysed by catechol 1,2-dioxygenase: A6768_16795.
2. cis,cis-Muconate <=> (S)-5-Oxo-2,5-dihydrofuran-2-acetate (R06989, EC 5.5.1.1). Catalysed by muconate cycloisomerase: A6768_16805.
3. (S)-5-Oxo-2,5-dihydrofuran-2-acetate <=> 2-Oxo-2,3-dihydrofuran-5-acetate (R06990, EC 5.3.3.4). Catalysed by muconolactone D-isomerase: catC (A6768_16800).
4. 2-Oxo-2,3-dihydrofuran-5-acetate <=> 3-Oxoadipate. 2-Oxo-2,3-dihydrofuran-5-acetate + H2O <=> 3-Oxoadipate (R02991, EC 3.1.1.24). Catalysed by 3-oxoadipate enol-lactonase: pcaD (A6768_16760).

## Leucine biosynthesis, 2-oxoisovalerate => 2-oxoisocaproate (module M00432, complete in this genome)
1. 3-Methyl-2-oxobutanoic acid + Acetyl-CoA <=> alpha-Isopropylmalate. alpha-Isopropylmalate + CoA <=> Acetyl-CoA + 3-Methyl-2-oxobutanoic acid + H2O (R01213, EC 2.3.3.13). Catalysed by 2-isopropylmalate synthase: leuA (A6768_04020).
2. alpha-Isopropylmalate => (2R,3S)-3-Isopropylmalate. alpha-Isopropylmalate <=> 2-Isopropylmaleate + H2O (R03968, EC 4.2.1.33). Catalysed by 3-isopropylmalate/(R)-2-methylmalate dehydratase large subunit: leuC (A6768_01545); 3-isopropylmalate/(R)-2-methylmalate dehydratase small subunit: leuD (A6768_01550). Then: (2R,3S)-3-Isopropylmalate <=> 2-Isopropylmaleate + H2O (R04001, EC 4.2.1.33). Catalysed by 3-isopropylmalate/(R)-2-methylmalate dehydratase large subunit: leuC; 3-isopropylmalate/(R)-2-methylmalate dehydratase small subunit: leuD.
3. (2R,3S)-3-Isopropylmalate <=> 4-Methyl-2-oxopentanoate. (2R,3S)-3-Isopropylmalate + NAD+ <=> (2S)-2-Isopropyl-3-oxosuccinate + NADH + H+ (R04426, EC 1.1.1.85). Catalysed by 3-isopropylmalate dehydrogenase: leuB (A6768_09650). Then: 4-Methyl-2-oxopentanoate + CO2 <=> (2S)-2-Isopropyl-3-oxosuccinate (R01652). Non-enzymatic.

## Fatty acid biosynthesis, initiation (module M00082, complete in this genome)
1. Acetyl-CoA <=> Malonyl-CoA. ATP + Acetyl-CoA + HCO3- <=> ADP + Orthophosphate + Malonyl-CoA (R00742, EC 6.4.1.2). Catalysed by acetyl-CoA carboxylase, biotin carboxylase subunit: accC (A6768_00120); acetyl-CoA carboxylase carboxyl transferase subunit alpha: A6768_02620; acetyl-CoA carboxylase carboxyl transferase subunit beta: A6768_13535; acetyl-CoA carboxylase biotin carboxyl carrier protein: accB (A6768_00125).
2. Malonyl-CoA <=> Malonyl-[acyl-carrier protein]. Malonyl-CoA + Acyl-carrier protein <=> CoA + Malonyl-[acyl-carrier protein] (R01626, EC 2.3.1.39). Catalysed by [acyl-carrier-protein] S-malonyltransferase: fabD (A6768_04695).
3. From the substrate of step 1: Acetyl-CoA <=> Acetyl-[acyl-carrier protein]. Reaction R01624. No gene is listed for this step.
4. Acetyl-[acyl-carrier protein] + Malonyl-[acyl-carrier protein] <=> Acetoacetyl-[acp]. Reaction R04355 (fabF), as in step 1 of module M00083.
  Alternative to steps 3-4: Acetyl-CoA + Malonyl-[acyl-carrier protein] <=> Acetoacetyl-[acp]. Acetyl-CoA + Malonyl-[acyl-carrier protein] <=> Acetoacetyl-[acp] + CoA + CO2 (R10707, EC 2.3.1.180). Catalysed by 3-oxoacyl-[acyl-carrier-protein] synthase III: A6768_24255.

## Lipoic acid biosynthesis, plants and bacteria, octanoyl-ACP => dihydrolipoyl-E2/H (module M00881, complete in this genome)
1. Octanoyl-[acp] <=> [Lipoyl-carrier protein E2]-N6-octanoyl-L-lysine. Octanoyl-[acp] + Lipoyl-carrier protein E2 <=> [Lipoyl-carrier protein E2]-N6-octanoyl-L-lysine + Acyl-carrier protein (R12427, EC 2.3.1.181). Catalysed by lipoyl(octanoyl) transferase: A6768_16000.
2. [Lipoyl-carrier protein E2]-N6-octanoyl-L-lysine <=> Enzyme N6-(dihydrolipoyl)lysine. [Lipoyl-carrier protein E2]-N6-octanoyl-L-lysine + [Fe-S] cluster scaffold protein carrying a [4Fe-4S]2+ cluster + 2 S-Adenosyl-L-methionine + 2 Reduced [2Fe-2S] ferredoxin + 8 H+ <=> Enzyme N6-(dihydrolipoyl)lysine + [Fe-S] cluster scaffold protein + 2 Hydrogen sulfide + 4 Fe2+ + 2 L-Methionine + 2 5'-Deoxyadenosine + 2 Oxidized [2Fe-2S] ferredoxin (R12423, EC 2.8.1.8). Catalysed by lipoyl synthase: lipA (A6768_06765).
3. From the substrate of step 1: Octanoyl-[acp] <=> [Glycine cleavage system H]-N6-octanoyl-L-lysine. Octanoyl-[acp] + Glycine cleavage system H <=> [Glycine cleavage system H]-N6-octanoyl-L-lysine + Acyl-carrier protein (R12428, EC 2.3.1.181). Catalysed by lipoyl(octanoyl) transferase: A6768_16000.
4. [Glycine cleavage system H]-N6-octanoyl-L-lysine <=> Dihydrolipoylprotein. [Glycine cleavage system H]-N6-octanoyl-L-lysine + [Fe-S] cluster scaffold protein carrying a [4Fe-4S]2+ cluster + 2 S-Adenosyl-L-methionine + 2 Reduced [2Fe-2S] ferredoxin + 8 H+ <=> Dihydrolipoylprotein + [Fe-S] cluster scaffold protein + 2 Hydrogen sulfide + 4 Fe2+ + 2 L-Methionine + 2 5'-Deoxyadenosine + 2 Oxidized [2Fe-2S] ferredoxin (R12424, EC 2.8.1.8). Catalysed by lipoyl synthase: lipA.

## Zeaxanthin biosynthesis, lycopene => beta-carotene => zeaxanthin (module M01045, complete in this genome)
1. Lycopene <=> gamma-Carotene (R05341, EC 5.5.1.19). Catalysed by lycopene beta-cyclase: crtY (A6768_23665).
2. gamma-Carotene <=> beta-Carotene (R03824, EC 5.5.1.19). Catalysed by lycopene beta-cyclase: crtY.
3. beta-Carotene => beta-Cryptoxanthin. beta-Carotene + 2 Reduced ferredoxin + H+ + Oxygen <=> beta-Cryptoxanthin + 2 Oxidized ferredoxin + H2O (R07558, EC 1.14.15.24). Catalysed by beta-carotene 3-hydroxylase: A6768_24610.
4. beta-Cryptoxanthin => Zeaxanthin. beta-Cryptoxanthin + 2 Reduced ferredoxin + H+ + Oxygen <=> Zeaxanthin + 2 Oxidized ferredoxin + H2O (R07559, EC 1.14.15.24). Catalysed by beta-carotene 3-hydroxylase: A6768_24610.

## Serine biosynthesis, glycerate-3P => serine (module M00020, complete in this genome)
1. 3-Phospho-D-glycerate <=> 3-Phosphonooxypyruvate. 3-Phospho-D-glycerate + NAD+ <=> 3-Phosphonooxypyruvate + NADH + H+ (R01513, EC 1.1.1.95). Catalysed by D-3-phosphoglycerate dehydrogenase / 2-oxoglutarate reductase: A6768_23535.
2. 3-Phosphonooxypyruvate <=> O-Phospho-L-serine. O-Phospho-L-serine + 2-Oxoglutarate <=> 3-Phosphonooxypyruvate + L-Glutamate (R04173, EC 2.6.1.52). Catalysed by phosphoserine aminotransferase: A6768_23530.
3. O-Phospho-L-serine <=> L-Serine. O-Phospho-L-serine + H2O <=> L-Serine + Orthophosphate (R00582, EC 3.1.3.3). Catalysed by phosphoserine phosphatase: serB (A6768_04060).

## Phenylalanine biosynthesis, chorismate => phenylpyruvate => phenylalanine (module M00024, complete in this genome)
1. Chorismate <=> Prephenate (R01715, EC 5.4.99.5). Catalysed by chorismate mutase: A6768_14880.
2. Prephenate <=> Phenylpyruvate. Prephenate <=> Phenylpyruvate + H2O + CO2 (R01373, EC 4.2.1.51). Catalysed by prephenate dehydratase: A6768_02305.
3. Phenylpyruvate <=> L-Phenylalanine. L-Phenylalanine + 2-Oxoglutarate <=> Phenylpyruvate + L-Glutamate (R00694, EC 2.6.1.1, 2.6.1.57, 2.6.1.9). Catalysed by aspartate aminotransferase: A6768_25690; histidinol-phosphate aminotransferase: A6768_02270, A6768_15320, A6768_15325, A6768_15770, A6768_19950; aromatic-amino-acid transaminase: A6768_22400.

## Tyrosine biosynthesis, chorismate => arogenate => tyrosine (module M00040, complete in this genome)
1. Chorismate <=> Prephenate. Reaction R01715 (A6768_14880), as in step 1 of module M00024.
2. Prephenate <=> L-Arogenate. Oxaloacetate + L-Arogenate <=> L-Aspartate + Prephenate (R01731, EC 2.6.1.57). Catalysed by aromatic-amino-acid transaminase: A6768_22400.
3. L-Arogenate <=> L-Tyrosine. L-Arogenate + NAD+ <=> L-Tyrosine + CO2 + NADH + H+ (R00732, EC 1.3.1.43). Catalysed by cyclohexadieny/prephenate dehydrogenase: A6768_19955.

## Proline biosynthesis, glutamate => proline (module M00015, complete in this genome)
1. L-Glutamate <=> L-Glutamyl 5-phosphate. ATP + L-Glutamate <=> ADP + L-Glutamyl 5-phosphate (R00239, EC 2.7.2.11). Catalysed by glutamate 5-kinase: A6768_14795.
2. L-Glutamyl 5-phosphate <=> L-Glutamate 5-semialdehyde. L-Glutamate 5-semialdehyde + Orthophosphate + NADP+ <=> L-Glutamyl 5-phosphate + NADPH + H+ (R03313, EC 1.2.1.41). Catalysed by glutamate-5-semialdehyde dehydrogenase: A6768_22040.
3. L-Glutamate 5-semialdehyde <=> (S)-1-Pyrroline-5-carboxylate. L-Glutamate 5-semialdehyde <=> (S)-1-Pyrroline-5-carboxylate + H2O (R03314). Non-enzymatic.
4. (S)-1-Pyrroline-5-carboxylate <=> L-Proline. L-Proline + NADP+ <=> (S)-1-Pyrroline-5-carboxylate + NADPH + H+ (R01251, EC 1.5.1.2). Catalysed by pyrroline-5-carboxylate reductase: A6768_02255.

## Propanoyl-CoA metabolism, propanoyl-CoA => succinyl-CoA (module M00741, complete in this genome)
1. Propanoyl-CoA <=> (S)-Methylmalonyl-CoA. ATP + Propanoyl-CoA + HCO3- <=> ADP + Orthophosphate + (S)-Methylmalonyl-CoA (R01859, EC 6.4.1.3). Catalysed by propionyl-CoA carboxylase alpha subunit: A6768_08910; propionyl-CoA carboxylase beta subunit: A6768_08945.
2. (S)-Methylmalonyl-CoA <=> (R)-Methylmalonyl-CoA. (R)-Methylmalonyl-CoA <=> (S)-Methylmalonyl-CoA (R02765, EC 5.1.99.1). Catalysed by methylmalonyl-CoA/ethylmalonyl-CoA epimerase: mce (A6768_08935).
3. (R)-Methylmalonyl-CoA <=> Succinyl-CoA (R00833, EC 5.4.99.2). Catalysed by methylmalonyl-CoA mutase: A6768_08930.

## UDP-Glc biosynthesis, Glc => UDP-Glc (module M00549, complete in this genome)
1. alpha-D-Glucose <=> alpha-D-Glucose 6-phosphate. ATP + alpha-D-Glucose <=> ADP + alpha-D-Glucose 6-phosphate (R01786, EC 2.7.1.2). Catalysed by glucokinase: glk (A6768_04470).
2. alpha-D-Glucose 6-phosphate <=> D-Glucose 1-phosphate. D-Glucose 1-phosphate <=> alpha-D-Glucose 6-phosphate (R00959, EC 5.4.2.2). Catalysed by phosphoglucomutase: A6768_09330.
3. D-Glucose 1-phosphate <=> UDP-glucose. Reaction R00289 (A6768_19655, A6768_24990), as in step 1 of module M00854.

## Assimilatory nitrate reduction, nitrate => ammonia (module M00531, complete in this genome)
1. Nitrate <=> Nitrite. Nitrite + Acceptor + H2O <=> Nitrate + Reduced acceptor (R00798, EC 1.7.99.-). Catalysed by assimilatory nitrate reductase catalytic subunit: A6768_00280, A6768_06585.
2. Nitrite <=> Ammonia. Ammonia + 3 NAD+ + 2 H2O <=> Nitrite + 3 NADH + 3 H+ (R00787, EC 1.7.1.4). Catalysed by nitrite reductase [NAD(P)H] small subunit: nirD (A6768_06580); nitrite reductase [NAD(P)H] large subunit: A6768_06575. Alternatively: Ammonia + 3 NADP+ + 2 H2O <=> Nitrite + 3 NADPH + 3 H+ (R00789, EC 1.7.1.4). Catalysed by nitrite reductase [NAD(P)H] small subunit: nirD; nitrite reductase [NAD(P)H] large subunit: A6768_06575.

## Phosphatidylcholine (PC) biosynthesis, PE => PC (module M00091, complete in this genome)
1. Phosphatidylethanolamine <=> Phosphatidyl-N-methylethanolamine. S-Adenosyl-L-methionine + Phosphatidylethanolamine <=> S-Adenosyl-L-homocysteine + Phosphatidyl-N-methylethanolamine (R02056, EC 2.1.1.17). Catalysed by phosphatidylethanolamine/phosphatidyl-N-methylethanolamine N-methyltransferase: A6768_04590.
2. Phosphatidyl-N-methylethanolamine <=> Phosphatidyl-N-dimethylethanolamine. S-Adenosyl-L-methionine + Phosphatidyl-N-methylethanolamine <=> S-Adenosyl-L-homocysteine + Phosphatidyl-N-dimethylethanolamine (R03424, EC 2.1.1.71). Catalysed by phosphatidylethanolamine/phosphatidyl-N-methylethanolamine N-methyltransferase: A6768_04590.
3. Phosphatidyl-N-dimethylethanolamine <=> Phosphatidylcholine. S-Adenosyl-L-methionine + Phosphatidyl-N-dimethylethanolamine <=> S-Adenosyl-L-homocysteine + Phosphatidylcholine (R01320, EC 2.1.1.71). Catalysed by phosphatidylethanolamine/phosphatidyl-N-methylethanolamine N-methyltransferase: A6768_04590.

## Phosphatidylethanolamine (PE) biosynthesis, PA => PS => PE (module M00093, complete in this genome)
1. Phosphatidate <=> CDP-diacylglycerol. CTP + Phosphatidate <=> Diphosphate + CDP-diacylglycerol (R01799, EC 2.7.7.41). Catalysed by phosphatidate cytidylyltransferase: A6768_02560.
2. CDP-diacylglycerol <=> Phosphatidylserine. CDP-diacylglycerol + L-Serine <=> CMP + Phosphatidylserine (R01800, EC 2.7.8.8). Catalysed by CDP-diacylglycerol---serine O-phosphatidyltransferase: A6768_02525.
3. Phosphatidylserine <=> Phosphatidylethanolamine. Phosphatidylserine <=> Phosphatidylethanolamine + CO2 (R02055, EC 4.1.1.65). Catalysed by phosphatidylserine decarboxylase: A6768_02520.

## Arginine biosynthesis, ornithine => arginine (module M00844, complete in this genome)
1. Carbamoyl phosphate + L-Ornithine <=> L-Citrulline. Carbamoyl phosphate + L-Ornithine <=> Orthophosphate + L-Citrulline (R01398, EC 2.1.3.3). Catalysed by ornithine carbamoyltransferase: argF (A6768_16035).
2. L-Citrulline + L-Aspartate <=> N-(L-Arginino)succinate. ATP + L-Citrulline + L-Aspartate <=> AMP + Diphosphate + N-(L-Arginino)succinate (R01954, EC 6.3.4.5). Catalysed by argininosuccinate synthase: A6768_16280.
3. N-(L-Arginino)succinate <=> L-Arginine + Fumarate. N-(L-Arginino)succinate <=> Fumarate + L-Arginine (R01086, EC 4.3.2.1). Catalysed by argininosuccinate lyase: argH (A6768_15755).

## GDP-Man biosynthesis, Fru-6P => GDP-Man (module M01000, complete in this genome)
1. D-Fructose 6-phosphate <=> D-Mannose 6-phosphate. D-Mannose 6-phosphate <=> D-Fructose 6-phosphate (R00772, EC 5.3.1.8). Catalysed by mannose-6-phosphate isomerase: A6768_00255; mannose-1-phosphate guanylyltransferase / mannose-6-phosphate isomerase: A6768_00235.
2. D-Mannose 6-phosphate <=> D-Mannose 1-phosphate (R01818, EC 5.4.2.8). Catalysed by phosphomannomutase: A6768_21285.
3. D-Mannose 1-phosphate <=> GDP-mannose. GTP + D-Mannose 1-phosphate <=> Diphosphate + GDP-mannose (R00885, EC 2.7.7.13). Catalysed by mannose-1-phosphate guanylyltransferase / mannose-6-phosphate isomerase: A6768_00235.

## Cysteine biosynthesis, serine => cysteine (module M00021, complete in this genome)
1. L-Serine <=> O-Acetyl-L-serine. L-Serine + Acetyl-CoA <=> O-Acetyl-L-serine + CoA (R00586, EC 2.3.1.30). Catalysed by serine O-acetyltransferase: A6768_02205, A6768_06165, A6768_25005.
2. O-Acetyl-L-serine + Hydrogen sulfide <=> L-Cysteine. O-Acetyl-L-serine + Hydrogen sulfide <=> L-Cysteine + Acetate (R00897, EC 2.5.1.47). Catalysed by cysteine synthase: A6768_15085, cysK (A6768_17670).

## Glutathione biosynthesis, glutamate => glutathione (module M00118, complete in this genome)
1. L-Glutamate <=> gamma-L-Glutamyl-L-cysteine. ATP + L-Glutamate + L-Cysteine <=> ADP + Orthophosphate + gamma-L-Glutamyl-L-cysteine (R00894, EC 6.3.2.2). Catalysed by glutamate---cysteine ligase: A6768_21500.
2. gamma-L-Glutamyl-L-cysteine <=> Glutathione. ATP + gamma-L-Glutamyl-L-cysteine + Glycine <=> ADP + Orthophosphate + Glutathione (R00497, EC 6.3.2.3). Catalysed by glutathione synthase: A6768_00460.

## CAM (Crassulacean acid metabolism), light (module M00169, complete in this genome)
1. (S)-Malate <=> Pyruvate + CO2. (S)-Malate + NADP+ <=> Pyruvate + CO2 + NADPH + H+ (R00216, EC 1.1.1.40). Catalysed by malate dehydrogenase (oxaloacetate-decarboxylating)(NADP+): A6768_13705, A6768_21350.
2. Pyruvate <=> Phosphoenolpyruvate. ATP + Pyruvate + Orthophosphate <=> AMP + Phosphoenolpyruvate + Diphosphate (R00206, EC 2.7.9.1). Catalysed by pyruvate, orthophosphate dikinase: A6768_09285.

## Glycogen degradation, glycogen => glucose-6P (module M00855, complete in this genome)
1. Starch <=> D-Glucose 1-phosphate. Starch + Orthophosphate <=> Amylose + D-Glucose 1-phosphate (R02111, EC 2.4.1.1). Catalysed by glycogen phosphorylase: A6768_04150; 4-alpha-glucanotransferase: A6768_07500; glycogen debranching enzyme: glgX (A6768_04170).
2. D-Glucose 1-phosphate <=> D-Glucose 6-phosphate (R08639, EC 5.4.2.2). Catalysed by phosphoglucomutase: A6768_09330.

## Proline degradation, proline => glutamate (module M00970, complete in this genome)
1. L-Proline <=> (S)-1-Pyrroline-5-carboxylate. L-Proline + Quinone <=> (S)-1-Pyrroline-5-carboxylate + Hydroquinone (R01253, EC 1.5.5.2). Catalysed by proline dehydrogenase: A6768_02885; RHH-type transcriptional regulator, proline utilization regulon repressor / proline dehydrogenase / delta 1-pyrroline-5-carboxylate dehydrogenase: putA (A6768_03530).
2. (S)-1-Pyrroline-5-carboxylate <=> L-Glutamate 5-semialdehyde. L-Glutamate 5-semialdehyde <=> (S)-1-Pyrroline-5-carboxylate + H2O (R03314). Non-enzymatic.
3. L-Glutamate 5-semialdehyde <=> L-Glutamate. L-Glutamate 5-semialdehyde + NADP+ + H2O <=> L-Glutamate + NADPH + H+ (R13148, EC 1.2.1.88). Catalysed by RHH-type transcriptional regulator, proline utilization regulon repressor / proline dehydrogenase / delta 1-pyrroline-5-carboxylate dehydrogenase: putA.

## UDP-GlcA/GalA biosynthesis, UDP-Glc => UDP-GlcA => UDP-GalA (module M00999, complete in this genome)
1. UDP-glucose <=> UDP-glucuronate. UDP-glucose + H2O + 2 NAD+ <=> UDP-glucuronate + 2 NADH + 2 H+ (R00286, EC 1.1.1.22). Catalysed by UDPglucose 6-dehydrogenase: A6768_06175, A6768_09590, A6768_25025.
2. UDP-glucuronate <=> UDP-D-galacturonate (R01385, EC 5.1.3.6). Catalysed by UDP-glucuronate 4-epimerase: A6768_16415, A6768_25020.

## UDP-ManNAcA biosynthesis, UDP-GlcNAc => UDP-ManNAcA (module M01014, complete in this genome)
1. UDP-N-acetyl-alpha-D-glucosamine <=> UDP-N-acetyl-D-mannosamine (R00420, EC 5.1.3.14). Catalysed by UDP-N-acetylglucosamine 2-epimerase (non-hydrolysing): A6768_09585.
2. UDP-N-acetyl-D-mannosamine <=> UDP-N-acetyl-D-mannosaminouronate. UDP-N-acetyl-D-mannosamine + 2 NAD+ + H2O <=> UDP-N-acetyl-D-mannosaminouronate + 2 NADH + 2 H+ (R03317, EC 1.1.1.336). Catalysed by UDP-N-acetyl-D-mannosaminuronic acid dehydrogenase: A6768_09575.

## Reductive pentose phosphate cycle (Calvin cycle) (module M00165, partly present)
1. CO2 + D-Ribulose 1,5-bisphosphate <=> 3-Phospho-D-glycerate. Reaction R00024. No gene is listed for this step.
2. 3-Phospho-D-glycerate <=> 3-Phospho-D-glyceroyl phosphate. Reaction R01512 (pgk), as in step 4 of module M00003.
3. 3-Phospho-D-glyceroyl phosphate <=> D-Glyceraldehyde 3-phosphate. Reaction R01061 (gap), as in step 5 of module M00003.
4. D-Glyceraldehyde 3-phosphate <=> Glycerone phosphate. Reaction R01015 (A6768_02840), as in step 6 of module M00003.
5. D-Glyceraldehyde 3-phosphate + Glycerone phosphate <=> D-Fructose 1,6-bisphosphate. Reaction R01068 (A6768_03670), as in step 7 of module M00003.
6. D-Fructose 1,6-bisphosphate <=> D-Fructose 6-phosphate. Reaction R00762 (A6768_11185, glpX), as in step 8 of module M00003.
7. D-Fructose 6-phosphate + D-Glyceraldehyde 3-phosphate <=> D-Erythrose 4-phosphate + D-Xylulose 5-phosphate. Reaction R01067 (tkt, A6768_20295, A6768_20300), as in step 1 of module M00007.
8. D-Erythrose 4-phosphate + Glycerone phosphate <=> Sedoheptulose 1,7-bisphosphate. Sedoheptulose 1,7-bisphosphate <=> Glycerone phosphate + D-Erythrose 4-phosphate (R01829, EC 4.1.2.13). Catalysed by fructose-bisphosphate aldolase, class I: A6768_03670.
9. From the product of step 7: D-Erythrose 4-phosphate + D-Fructose 6-phosphate <=> Sedoheptulose 7-phosphate + D-Glyceraldehyde 3-phosphate. Reaction R08575 (fsa), as in step 2 of module M00007.
10. From the product of step 8: Sedoheptulose 1,7-bisphosphate <=> Sedoheptulose 7-phosphate. Sedoheptulose 1,7-bisphosphate + H2O <=> Sedoheptulose 7-phosphate + Orthophosphate (R01845, EC 3.1.3.11, 3.1.3.37). Catalysed by fructose-1,6-bisphosphatase II / sedoheptulose-1,7-bisphosphatase: glpX.
11. Sedoheptulose 7-phosphate + D-Glyceraldehyde 3-phosphate <=> D-Ribose 5-phosphate + D-Xylulose 5-phosphate. Reaction R01641 (tkt, A6768_20295, A6768_20300), as in step 3 of module M00007.
12. D-Ribose 5-phosphate <=> D-Ribulose 5-phosphate. Reaction R01056 (rpiB), as in step 5 of module M00007.
13. From the product of step 11: D-Xylulose 5-phosphate <=> D-Ribulose 5-phosphate. Reaction R01529 (A6768_19685), as in step 4 of module M00007.
14. D-Ribulose 5-phosphate <=> D-Ribulose 1,5-bisphosphate. Reaction R01523. No gene is listed for this step.

## Cobalamin biosynthesis, anaerobic, uroporphyrinogen III => sirohydrochlorin => cobyrinate a,c-diamide (module M00924, partly present)
1. Uroporphyrinogen III <=> Precorrin 2. Reaction R03194 (A6768_15740, cobA), as in step 1 of module M00925.
2. Precorrin 2 <=> Sirohydrochlorin. Precorrin 2 + NAD+ <=> Sirohydrochlorin + NADH + H+ (R03947, EC 1.3.1.76). Catalysed by uroporphyrin-III C-methyltransferase / precorrin-2 dehydrogenase / sirohydrochlorin ferrochelatase: A6768_15740.
3. Sirohydrochlorin <=> Cobalt-sirohydrochlorin. Reaction R05807. No gene is listed for this step.
4. Cobalt-sirohydrochlorin <=> Cobalt-factor III. Cobalt-sirohydrochlorin + S-Adenosyl-L-methionine <=> Cobalt-factor III + S-Adenosyl-L-homocysteine (R05808, EC 2.1.1.151). Catalysed by precorrin-2/cobalt-factor-2 C20-methyltransferase: cobI.
5. Cobalt-factor III <=> Cobalt-precorrin 4. S-Adenosyl-L-methionine + Cobalt-factor III + Reduced acceptor <=> S-Adenosyl-L-homocysteine + Cobalt-precorrin 4 + Acceptor (R11580, EC 2.1.1.272). Catalysed by precorrin-3B C17-methyltransferase / cobalt-factor III methyltransferase: cobJ.
6. Cobalt-precorrin 4 <=> Cobalt-precorrin 5A. Cobalt-precorrin 4 + S-Adenosyl-L-methionine <=> Cobalt-precorrin 5A + S-Adenosyl-L-homocysteine (R05810, EC 2.1.1.271). Catalysed by precorrin-4/cobalt-precorrin-4 C11-methyltransferase: cobM.
7. Cobalt-precorrin 5A <=> Cobalt-precorrin 5B. Cobalt-precorrin 5A + H2O <=> Cobalt-precorrin 5B + Acetaldehyde (R07772, EC 3.7.1.12). Catalysed by cobalt-precorrin 5A hydrolase: A6768_25070.
8. Cobalt-precorrin 5B <=> Cobalt-precorrin 6. Reaction R07773. No gene is listed for this step.
9. Cobalt-precorrin 6 <=> Cobalt-dihydro-precorrin 6. Cobalt-precorrin 6 + NADH + H+ <=> Cobalt-dihydro-precorrin 6 + NAD+ (R05812, EC 1.3.1.106). Catalysed by precorrin-6A/cobalt-precorrin-6A reductase: A6768_25060.
10. Cobalt-dihydro-precorrin 6 <=> Cobalt-precorrin 7. Cobalt-dihydro-precorrin 6 + S-Adenosyl-L-methionine <=> Cobalt-precorrin 7 + S-Adenosyl-L-homocysteine + CO2 (R07774, EC 2.1.1.196). Catalysed by precorrin-6B C5,15-methyltransferase / cobalt-precorrin-6B C5,C15-methyltransferase: A6768_25065.
11. Cobalt-precorrin 7 <=> Cobalt-precorrin 8. Cobalt-precorrin 7 + S-Adenosyl-L-methionine <=> Cobalt-precorrin 8 + S-Adenosyl-L-homocysteine (R07775, EC 2.1.1.289). Catalysed by precorrin-6B C5,15-methyltransferase / cobalt-precorrin-6B C5,C15-methyltransferase: A6768_25065.
12. Cobalt-precorrin 8 <=> Cobyrinate (R05814, EC 5.4.99.60). Catalysed by precorrin-8X/cobalt-precorrin-8 methylmutase: A6768_25045.
13. Cobyrinate <=> Cob(II)yrinate a,c diamide. Cobyrinate + 2 L-Glutamine + 2 ATP + 2 H2O <=> Cob(II)yrinate a,c diamide + 2 L-Glutamate + 2 ADP + 2 Orthophosphate (R05815, EC 6.3.5.11). Catalysed by cobyrinic acid a,c-diamide synthase: A6768_25080.

## Pentose phosphate pathway (Pentose phosphate cycle) (module M00004, partly present)
1. beta-D-Glucose 6-phosphate <=> D-Glucono-1,5-lactone 6-phosphate. Reaction R02736 (zwf), as in step 1 of module M00008. Alternatively: beta-D-Glucose 6-phosphate + NAD+ <=> D-Glucono-1,5-lactone 6-phosphate + NADH + H+ (R10907, EC 1.1.1.363). Catalysed by glucose-6-phosphate 1-dehydrogenase: zwf.
2. D-Glucono-1,5-lactone 6-phosphate <=> 6-Phospho-D-gluconate. Reaction R02035 (pgl), as in step 2 of module M00008.
3. 6-Phospho-D-gluconate <=> D-Ribulose 5-phosphate. Reaction R01528 or R10221. No gene is listed for this step.
4. D-Ribulose 5-phosphate <=> D-Xylulose 5-phosphate. Reaction R01529 (A6768_19685), as in step 4 of module M00007.
5. From the product of step 3: D-Ribulose 5-phosphate <=> D-Ribose 5-phosphate. Reaction R01056 (rpiB), as in step 5 of module M00007.
6. D-Ribose 5-phosphate + D-Xylulose 5-phosphate <=> Sedoheptulose 7-phosphate + D-Glyceraldehyde 3-phosphate. Reaction R01641 (tkt, A6768_20295, A6768_20300), as in step 3 of module M00007.
7. Sedoheptulose 7-phosphate + D-Glyceraldehyde 3-phosphate <=> D-Erythrose 4-phosphate + D-Fructose 6-phosphate. Reaction R08575 (fsa), as in step 2 of module M00007.
8. D-Erythrose 4-phosphate + D-Xylulose 5-phosphate <=> D-Fructose 6-phosphate + D-Glyceraldehyde 3-phosphate. Reaction R01067 (tkt, A6768_20295, A6768_20300), as in step 1 of module M00007.
9. D-Fructose 6-phosphate <=> alpha-D-Glucose 6-phosphate. alpha-D-Glucose 6-phosphate <=> D-Fructose 6-phosphate (R13199, EC 5.3.1.9). Catalysed by glucose-6-phosphate isomerase: A6768_08980.
10. alpha-D-Glucose 6-phosphate <=> beta-D-Glucose 6-phosphate (R02739, EC 5.3.1.9). Catalysed by glucose-6-phosphate isomerase: A6768_08980.

## 3-Hydroxypropionate bi-cycle (module M00376, partly present)
1. Acetyl-CoA <=> Malonyl-CoA. Reaction R00742 (accC, A6768_02620, A6768_13535, accB), as in step 1 of module M00082.
2. Malonyl-CoA <=> 3-Oxopropanoate. Reaction R00740. No gene is listed for this step.
3. 3-Oxopropanoate <=> 3-Hydroxypropanoate. Reaction R09289. No gene is listed for this step.
4. 3-Hydroxypropanoate <=> 3-Hydroxypropionyl-CoA. Reaction R09286. No gene is listed for this step.
5. 3-Hydroxypropionyl-CoA <=> Propenoyl-CoA. 3-Hydroxypropionyl-CoA <=> Propenoyl-CoA + H2O (R03045, EC 4.2.1.17). Catalysed by enoyl-CoA hydratase: A6768_04575; 3-hydroxyacyl-CoA dehydrogenase / enoyl-CoA hydratase / 3-hydroxybutyryl-CoA epimerase: A6768_04540, A6768_22690.
6. Propenoyl-CoA <=> Propanoyl-CoA. Propanoyl-CoA + NADP+ <=> Propenoyl-CoA + NADPH + H+ (R00919, EC 1.3.1.-). Catalysed by acrylyl-CoA reductase (NADPH): A6768_20510.
7. Propanoyl-CoA <=> (S)-Methylmalonyl-CoA. Reaction R01859 (A6768_08910, A6768_08945), as in step 1 of module M00741.
8. (S)-Methylmalonyl-CoA <=> (R)-Methylmalonyl-CoA. Reaction R02765 (mce), as in step 2 of module M00741.
9. (R)-Methylmalonyl-CoA <=> Succinyl-CoA. Reaction R00833 (A6768_08930), as in step 3 of module M00741.
10. Succinyl-CoA <=> Succinate. Reaction R00406. No gene is listed for this step.
11. Succinate <=> Fumarate. Reaction R02164 (A6768_25320, A6768_02435, sdhC, sdhD), as in step 8 of module M00009.
12. Fumarate <=> (S)-Malate. Reaction R01082 (A6768_24160, fumC), as in step 9 of module M00009.
13. (S)-Malate <=> L-Malyl-CoA. Reaction R00406. No gene is listed for this step.
